poly(glycerol phosphate) wall teichoic acid biosynthesis in an organism or community that the file does not name
Subsystem of C_beijerinckii_13821 (DriesClose/Validation-PaRMMoSaHN), a genome-scale metabolic model of an organism or community that the file does not name. It holds 9 reactions and 32 genes.

- H2O + ATP -> Phosphate + H+ + ADP in the cytosol. ATP phosphohydrolase (protein-secreting) (EC 7.1.2.2, 3.6.3.14), encoded by ((EGBHEG_10040 or EGBHEG_24765) and EGBHEG_24755) or EGBHEG_01105 or EGBHEG_01705 or EGBHEG_01710 or EGBHEG_01790 or EGBHEG_01925 or EGBHEG_01930 or EGBHEG_03140 or EGBHEG_05205 or EGBHEG_05210 or EGBHEG_05660 or EGBHEG_07195 or EGBHEG_07350 or EGBHEG_09485 or EGBHEG_10535 or EGBHEG_13500 or EGBHEG_13505 or EGBHEG_15055 or EGBHEG_15060 or EGBHEG_15100 or EGBHEG_15105 or EGBHEG_16305 or EGBHEG_16310 or EGBHEG_17855 or EGBHEG_18725 or EGBHEG_19315.
- H2O + UDP-N-acetylglucosamine -> UDP + N-Acetyl-D-mannosamine in the cytosol. UDP-N-acetyl-D-glucosamine 2-epimerase (EC 5.1.3.14), encoded by EGBHEG_08015 or EGBHEG_24720.
- UDP-N-acetylglucosamine <-> UDP-N-acetyl-D-mannosamine in the cytosol. UDP-N-acetyl-D-glucosamine 2-epimerase (EC 5.1.3.14), encoded by EGBHEG_08015 or EGBHEG_24720.
- H2O + UDP-N-acetyl-D-mannosamine -> UDP + N-Acetyl-D-mannosamine in the cytosol. N-acetyl-D-mannosamine N-acetylmannosaminohydrolase (EC 5.1.3.14), encoded by EGBHEG_08015 or EGBHEG_24720.
- UDP-N-acetyl-D-mannosamine + Undecaprenyl diphospho N-acetyl-glucosamine <-> UDP + N-Acetyl-beta-D-mannosaminyl-1,4-N-acetyl-D- glucosaminyldiphosphoundecaprenol in the cytosol. UDP-N-acetyl-D-mannosamine:N-acetyl-beta-D-glucosaminyldiphosphoundecaprenol beta-1,4-N-acetylmannosaminyltransferase (EC 2.4.1.187), encoded by EGBHEG_18415.
- Prenol-45n teichoic acid + Peptidoglycan polymer (n-1 subunits) <-> H+ + Undecaprenylphosphate + glycerol teichoic acid (n=45), linked, unsubstituted in the cytosol. Teichoic acid (unsubstituted) export (EC 7.5.2.4, 3.6.3.40), encoded by EGBHEG_07350.
- UDP-N-acetylglucosamine + Undecaprenylphosphate <-> UMP + Undecaprenyl diphospho N-acetyl-glucosamine in the cytosol. UDP-N-acetyl-D-glucosamine:undecaprenyl-phosphate N-acetyl-D-glucosamine phosphotransferase (EC 2.7.8.33), encoded by EGBHEG_20505.
- Peptidoglycan polymer (n-1 subunits) + Prenol-45n teichoic acid-glucose substituted <-> H+ + Undecaprenylphosphate + glycerol teichoic acid (n=45), linked, glucose substituted in the cytosol. Teichoic acid (glucose substituted) export (EC 7.5.2.4, 3.6.3.40), encoded by EGBHEG_07350.
- Peptidoglycan polymer (n-1 subunits) + Prenol-45n teichoic acid-alanine substituted <-> H+ + Undecaprenylphosphate + glycerol teichoic acid (n=45), linked, D-ala substituted in the cytosol. Teichoic acid (D-alanine substituted) export (EC 7.5.2.4, 3.6.3.40), encoded by EGBHEG_07350.

Genes: EGBHEG_10040, EGBHEG_24765, EGBHEG_24755, EGBHEG_01105, EGBHEG_01705, EGBHEG_01710, EGBHEG_01790, EGBHEG_01925, EGBHEG_01930, EGBHEG_03140, EGBHEG_05205, EGBHEG_05210, EGBHEG_05660, EGBHEG_07195, EGBHEG_07350, EGBHEG_09485, EGBHEG_10535, EGBHEG_13500, EGBHEG_13505, EGBHEG_15055, EGBHEG_15060, EGBHEG_15100, EGBHEG_15105, EGBHEG_16305, EGBHEG_16310, EGBHEG_17855, EGBHEG_18725, EGBHEG_19315, EGBHEG_08015, EGBHEG_24720, EGBHEG_18415, EGBHEG_20505